KBase model GCF_000186265.1: Pyruvate metabolism
Organism: Cellulophaga algicola DSM 14237
7 reactions and 9 genes.
The model file names no subsystems; reactions are grouped by the subsystem or pathway that their identifiers have in BiGG, VMH, KEGG or MetaCyc, so a group may be only a fragment of its pathway.

1. (S)-Malate:(acceptor) oxidoreductase (rxn00935_c0), EC 1.1.5.4
   FAD + H+ + L-Malate ⇌ Oxaloacetate + FADH2  (cytosol)
   Genes: CELAL_RS02570

2. phosphate:oxaloacetate carboxy-lyase (adding phosphate;phosphoenolpyruvate-forming) (rxn00251_c0), EC 4.1.1.31
   Phosphate + Oxaloacetate + H+ ⇌ H2O + CO2 + Phosphoenolpyruvate  (cytosol)
   Genes: CELAL_RS11620

3. (R)-Lactate:ferricytochrome-c 2-oxidoreductase (rxn00146_c0), EC 1.1.2.4
   2 Cytochrome c3+ + D-Lactate ⇌ Pyruvate + 2 H+ + 2 Cytochrome c2+  (cytosol)
   Genes: CELAL_RS15115 and CELAL_RS14820

4. ATP:pyruvate,water phosphotransferase (rxn00147_c0), EC 2.7.9.2
   H2O + ATP + Pyruvate → Phosphate + AMP + Phosphoenolpyruvate + 3 H+  (cytosol)
   Genes: CELAL_RS14825 and CELAL_RS13480

5. (R)-Lactate:NAD+ oxidoreductase (rxn00500_c0), EC 1.1.1.28
   NAD + D-Lactate ⇌ NADH + Pyruvate + H+  (cytosol)
   Genes: CELAL_RS15115 and CELAL_RS14820

6. (S)-lactaldehyde:NAD+ oxidoreductase (rxn01053_c0), EC 1.2.1.-, 1.2.1.21, 1.2.1.22
   H2O + NAD + L-Lactaldehyde ⇌ NADH + 2 H+ + L-Lactate  (cytosol)
   Genes: CELAL_RS06110 or CELAL_RS12510

7. (S)-Malate:NADP+ oxidoreductase(oxaloacetate-decarboxylating) (rxn00161_c0), EC 1.1.1.40
   NADP + L-Malate → NADPH + CO2 + Pyruvate  (cytosol)
   Genes: CELAL_RS10285

Genes: CELAL_RS02570, CELAL_RS15115, CELAL_RS14820, CELAL_RS14825, CELAL_RS13480, CELAL_RS11620, CELAL_RS06110, CELAL_RS12510, CELAL_RS10285